Betaproteobacteria_bacterium (AuReMe/HoloInteract): ethylene biosynthesis III (microbes)
Organism: Betaproteobacteria bacterium
6 reactions and 2 genes.

- L-methionine + a 2-oxo carboxylate <-> 4-(methylsulfanyl)-2-oxobutanoate + a proteinogenic amino acid in the cytosol. methionine aminotransferase, encoded by IPN24_09395.
- 4-(methylsulfanyl)-2-oxobutanoate + hydroxyl radical -> ethene + methanethiol + 2 CO2 in the cytosol. RXN-12539, no gene assigned.
- a siderophore-bound Fe(II) + H+ -> a siderophore + Fe2+ in the cytosol. RXN-14960, no gene assigned.
- hydrogen peroxide + Fe2+ -> hydroxyl radical + OH- + Fe3+ in the cytosol. Fenton reaction, no gene assigned.
- 2 dioxygen + 2 Fe2+ -> 2 superoxide + 2 Fe3+ in the cytosol. RXN-12541, no gene assigned.
- 2 superoxide + 2 H+ -> hydrogen peroxide + dioxygen in the cytosol. superoxide dismutase, encoded by IPN24_12505.